28449.59 (emmamglass/PATHGENN): Tyrosine metabolism
Organism: Neisseria subflava
5 reactions and 6 genes.
The model file names no subsystems; reactions are grouped by the subsystem or pathway that their identifiers have in BiGG, VMH, KEGG or MetaCyc, so a group may be only a fragment of its pathway.
The model names genes by KEGG entries, such as bpt:Bpet2634. These are probably homologs, not this organism's own genes.

1. rxn02883, EC 4.2.1.-
   2-Oxohept-3-enedioate + H2O <=> 2,4-Dihydroxyhept-2-enedioate  (cytosol)
   Genes: bpt:Bpet2634

2. 2,4-dihydroxyhept-2-enedioate hydro-lyase, EC 4.2.1.-
   2-Hydroxyhepta-2,4-dienedioate + H2O <=> 2,4-Dihydroxyhept-2-enedioate  (cytosol)
   Genes: bpt:Bpet2634

3. 3,4-Dihydroxyphenylglycolaldehyde Reductase, EC 1.1.1.1
   3,4-Dihydroxymandelaldehyde + NADH + H+ <=> 3,4-Dihydroxyphenylethyleneglycol + NAD  (cytosol)
   Genes: nfv:FAH67_06175 or std:SPPN_10495 or nmt:NMV_1092 or nfv:FAH67_08100

4. 3-Hydroxyphenylacetate,NADH:oxygen oxidoreductase (3-hydroxylating), EC 1.14.13.3, 1.14.14.9
   3-Hydroxyphenylacetate + NADH + O2 + H+ => Homoprotocatechuate + H2O + NAD  (cytosol)
   Genes: nsf:FAH66_10430

5. 4-hydroxyphenylacetate,NADH:oxygen oxidoreductase (3-hydroxylating), EC 1.14.13.3, 1.14.14.9
   4-Hydroxyphenylacetate + NADH + O2 + H+ => Homoprotocatechuate + H2O + NAD  (cytosol)
   Genes: nsf:FAH66_10430